Transport, Outer Membrane in Alloiococcus otitis ATCC 51267
Subsystem of EMBL GEMs Alloiococcus otitis ATCC 51267, a genome-scale metabolic model of Alloiococcus otitis ATCC 51267. It holds 3 reactions.
The model file names no subsystems; reactions are grouped by the subsystem or pathway that their identifiers have in BiGG, VMH, KEGG or MetaCyc, so a group may be only a fragment of its pathway.

- Adenosine [extracellular space] ⇌ Adenosine [periplasm]. Adenosine transport via diffusion (extracellular to periplasm), no gene assigned.
- H+ [periplasm] + Salmochelin-S4-Fe-III [extracellular space] → H+ [cytosol] + Salmochelin-S4-Fe-III [periplasm]. Salmochelin S4 Fe III transport via ton system extracellular, no gene assigned.
- Uridine [extracellular space] ⇌ Uridine [periplasm]. Uridine transport via diffusion (extracellular to periplasm), no gene assigned.